AGORA2 Escherichia coli W26: Others
Organism: Escherichia coli W26
4 reactions and 4 genes.

1. Carnityl-CoA dehydratse, EC 4.2.1.149
   L-Carnitinyl-CoA <=> crotonobetainyl-CoA + H2O  (cytosol)
   Genes: ECW26_RS20255

2. 2,3-dihydroxybenzoate adenylate synthase, EC 2.7.7.58
   2,3-Dihydroxybenzoate + ATP + H+ => (2,3-Dihydroxybenzoyl)adenylate + Diphosphate  (cytosol)
   Genes: ECW26_RS07295

3. NADPH protein-disulfide oxidoreductase
   NADP+ + Protein dithiol <=> H+ + NADPH + Protein disulfide  (cytosol)
   Genes: ECW26_RS19055

4. Peptide-methionine thioredoxin-disulfide S-oxidoreductase
   H2O + Peptide-L-methionine + Oxidized thioredoxin <=> Peptide-L-methionine (R)-S-oxide + Reduced thioredoxin  (cytosol)
   Genes: ECW26_RS01895